Pathway: Carbon metabolism - Balaenoptera acutorostrata scammoni (minke whale)
KEGG pathway bacu01200
Organism: Balaenoptera acutorostrata scammoni (minke whale) (Eukaryotes > Animals > Mammals > Artiodactyla)
Projected from a reference pathway through KEGG orthologs, so not all of it need apply to this organism.
Class: Pathway map

[Pentose phosphate pathway (Pentose phosphate cycle) (module M00004, complete in this genome)]
1) beta-D-Glucose 6-phosphate => D-Glucono-1,5-lactone 6-phosphate. beta-D-Glucose 6-phosphate + NADP+ <=> D-Glucono-1,5-lactone 6-phosphate + NADPH + H+ (R02736, EC 1.1.1.363, 1.1.1.49). Catalysed by glucose-6-phosphate 1-dehydrogenase: G6PD (103016715); hexose-6-phosphate dehydrogenase: H6PD (103015524). Alternatively: beta-D-Glucose 6-phosphate + NAD+ <=> D-Glucono-1,5-lactone 6-phosphate + NADH + H+ (R10907, EC 1.1.1.363). Catalysed by glucose-6-phosphate 1-dehydrogenase: G6PD.
2) D-Glucono-1,5-lactone 6-phosphate => 6-Phospho-D-gluconate. D-Glucono-1,5-lactone 6-phosphate + H2O <=> 6-Phospho-D-gluconate (R02035, EC 3.1.1.31). Catalysed by 6-phosphogluconolactonase: PGLS (103015189); hexose-6-phosphate dehydrogenase: H6PD.
3) 6-Phospho-D-gluconate => D-Ribulose 5-phosphate. 6-Phospho-D-gluconate + NADP+ <=> D-Ribulose 5-phosphate + CO2 + NADPH + H+ (R01528, EC 1.1.1.44). Catalysed by 6-phosphogluconate dehydrogenase: PGD (103009369). Alternatively: 6-Phospho-D-gluconate + NAD+ <=> D-Ribulose 5-phosphate + CO2 + NADH + H+ (R10221, EC 1.1.1.343). Catalysed by 6-phosphogluconate dehydrogenase: PGD.
4) D-Ribulose 5-phosphate <=> D-Xylulose 5-phosphate (R01529, EC 5.1.3.1). Catalysed by ribulose-phosphate 3-epimerase: RPE (103000035).
5) From the product of step 3: D-Ribulose 5-phosphate <=> D-Ribose 5-phosphate. D-Ribose 5-phosphate <=> D-Ribulose 5-phosphate (R01056, EC 5.3.1.6). Catalysed by ribose 5-phosphate isomerase A: RPIA (103012482).
6) D-Ribose 5-phosphate + D-Xylulose 5-phosphate <=> Sedoheptulose 7-phosphate + D-Glyceraldehyde 3-phosphate. Sedoheptulose 7-phosphate + D-Glyceraldehyde 3-phosphate <=> D-Ribose 5-phosphate + D-Xylulose 5-phosphate (R01641, EC 2.2.1.1). Catalysed by transketolase: TKT (103001090), TKTL2 (103004049), TKTL1 (103018777).
7) Sedoheptulose 7-phosphate + D-Glyceraldehyde 3-phosphate <=> D-Erythrose 4-phosphate + D-Fructose 6-phosphate (R08575, EC 2.2.1.2). Catalysed by transaldolase: TALDO1 (102997845).
8) D-Erythrose 4-phosphate + D-Xylulose 5-phosphate <=> D-Fructose 6-phosphate + D-Glyceraldehyde 3-phosphate. D-Fructose 6-phosphate + D-Glyceraldehyde 3-phosphate <=> D-Erythrose 4-phosphate + D-Xylulose 5-phosphate (R01067, EC 2.2.1.1). Catalysed by transketolase: TKT, TKTL2, TKTL1.
9) D-Fructose 6-phosphate <=> alpha-D-Glucose 6-phosphate. alpha-D-Glucose 6-phosphate <=> D-Fructose 6-phosphate (R13199, EC 5.3.1.9). Catalysed by glucose-6-phosphate isomerase: GPI (102998452).
10) alpha-D-Glucose 6-phosphate <=> beta-D-Glucose 6-phosphate (R02739, EC 5.3.1.9). Catalysed by glucose-6-phosphate isomerase: GPI.

[Glycolysis (Embden-Meyerhof pathway), glucose => pyruvate (module M00001, complete in this genome)]
1) alpha-D-Glucose => alpha-D-Glucose 6-phosphate. ATP + alpha-D-Glucose <=> ADP + alpha-D-Glucose 6-phosphate (R01786, EC 2.7.1.1, 2.7.1.2). Catalysed by hexokinase: HK1 (103000123), HKDC1 (103000583), HK2 (103005558), HK3 (103011120); glucokinase: GCK (103004735). Alternatively: alpha-D-Glucose + ADP <=> alpha-D-Glucose 6-phosphate + AMP (R09085, EC 2.7.1.147). Catalysed by ADP-dependent glucokinase: ADPGK (103021058).
2) alpha-D-Glucose 6-phosphate <=> D-Fructose 6-phosphate. Reaction R13199 (GPI), as in step 9 of module M00004.
3) D-Fructose 6-phosphate => D-Fructose 1,6-bisphosphate. ATP + D-Fructose 6-phosphate <=> ADP + D-Fructose 1,6-bisphosphate (R00756, EC 2.7.1.11). Catalysed by 6-phosphofructokinase 1: PFKP (103005952), PFKM (103009421), PFKL (103014534).
4) D-Fructose 1,6-bisphosphate <=> Glycerone phosphate + D-Glyceraldehyde 3-phosphate (R01068, EC 4.1.2.13). Catalysed by fructose-bisphosphate aldolase, class I: ALDOC (102997530), ALDOA (103005198), ALDOB (103007552).
5) Glycerone phosphate <=> D-Glyceraldehyde 3-phosphate. D-Glyceraldehyde 3-phosphate <=> Glycerone phosphate (R01015, EC 5.3.1.1). Catalysed by triosephosphate isomerase (TIM): TPI1 (103006729).
6) D-Glyceraldehyde 3-phosphate <=> 3-Phospho-D-glyceroyl phosphate. D-Glyceraldehyde 3-phosphate + Orthophosphate + NAD+ <=> 3-Phospho-D-glyceroyl phosphate + NADH + H+ (R01061, EC 1.2.1.12). Catalysed by glyceraldehyde 3-phosphate dehydrogenase (phosphorylating): GAPDH (103015916).
7) 3-Phospho-D-glyceroyl phosphate <=> 3-Phospho-D-glycerate. ATP + 3-Phospho-D-glycerate <=> ADP + 3-Phospho-D-glyceroyl phosphate (R01512, EC 2.7.2.3). Catalysed by phosphoglycerate kinase: PGK2 (102999515), PGK1 (103019772).
8) 3-Phospho-D-glycerate <=> 2-Phospho-D-glycerate. 2-Phospho-D-glycerate <=> 3-Phospho-D-glycerate (R01518, EC 5.4.2.11). Catalysed by 2,3-bisphosphoglycerate-dependent phosphoglycerate mutase: PGAM1 (103007307), PGAM2 (103020160).
9) 2-Phospho-D-glycerate <=> Phosphoenolpyruvate. 2-Phospho-D-glycerate <=> Phosphoenolpyruvate + H2O (R00658, EC 4.2.1.11). Catalysed by enolase 1/2/3: ENO2 (103005882), ENO3 (103011667), ENO1 (103016378); enolase 4: ENO4 (102998765).
10) Phosphoenolpyruvate => Pyruvate. ATP + Pyruvate <=> ADP + Phosphoenolpyruvate (R00200, EC 2.7.1.40). Catalysed by pyruvate kinase: PKM (102999998); pyruvate kinase isozymes R/L: PKLR (103019356).

[Citrate cycle (TCA cycle, Krebs cycle) (module M00009, complete in this genome)]
1) Acetyl-CoA + Oxaloacetate <=> Citrate. Citrate + CoA <=> Acetyl-CoA + H2O + Oxaloacetate (R00351, EC 2.3.3.1). Catalysed by citrate synthase: CS (102998810).
2) Citrate => Isocitrate. Citrate <=> cis-Aconitate + H2O (R01325, EC 4.2.1.3). Catalysed by aconitate hydratase: ACO2 (103001245), ACO1 (103020313). Then: Isocitrate <=> cis-Aconitate + H2O (R01900, EC 4.2.1.3). Catalysed by aconitate hydratase: ACO2, ACO1. Alternatively: Citrate <=> Isocitrate (R01324, EC 4.2.1.3). Catalysed by aconitate hydratase: ACO2, ACO1.
3) Isocitrate => 2-Oxoglutarate. Isocitrate + NADP+ <=> Oxalosuccinate + NADPH + H+ (R01899, EC 1.1.1.42). Catalysed by isocitrate dehydrogenase: IDH2 (103003463), IDH1 (103019163). Then: Oxalosuccinate <=> 2-Oxoglutarate + CO2 (R00268, EC 1.1.1.42). Catalysed by isocitrate dehydrogenase: IDH2, IDH1. Alternatively: Isocitrate + NADP+ <=> 2-Oxoglutarate + CO2 + NADPH + H+ (R00267, EC 1.1.1.42). Catalysed by isocitrate dehydrogenase: IDH2, IDH1. Alternatively: Isocitrate + NAD+ <=> 2-Oxoglutarate + CO2 + NADH + H+ (R00709, EC 1.1.1.41). Catalysed by isocitrate dehydrogenase (NAD+): IDH3B (102998515), IDH3G (103016817), IDH3A (103018652).
4) 2-Oxoglutarate + Enzyme N6-(lipoyl)lysine => [Dihydrolipoyllysine-residue succinyltransferase] S-succinyldihydrolipoyllysine. 2-Oxoglutarate + Thiamin diphosphate <=> 3-Carboxy-1-hydroxypropyl-ThPP + CO2 (R00621, EC 1.2.4.2). Catalysed by 2-oxoglutarate dehydrogenase E1 component: OGDH (103003053), OGDHL (103016698). Then: 3-Carboxy-1-hydroxypropyl-ThPP + Enzyme N6-(lipoyl)lysine <=> [Dihydrolipoyllysine-residue succinyltransferase] S-succinyldihydrolipoyllysine + Thiamin diphosphate (R03316, EC 1.2.4.2). Catalysed by 2-oxoglutarate dehydrogenase E1 component: OGDH, OGDHL. Alternatively: 2-Oxoglutarate + Enzyme N6-(lipoyl)lysine <=> [Dihydrolipoyllysine-residue succinyltransferase] S-succinyldihydrolipoyllysine + CO2 (R01700, EC 1.2.4.2). Catalysed by 2-oxoglutarate dehydrogenase E1 component: OGDH, OGDHL.
5) [Dihydrolipoyllysine-residue succinyltransferase] S-succinyldihydrolipoyllysine => Succinyl-CoA + Enzyme N6-(dihydrolipoyl)lysine. Succinyl-CoA + Enzyme N6-(dihydrolipoyl)lysine <=> CoA + [Dihydrolipoyllysine-residue succinyltransferase] S-succinyldihydrolipoyllysine (R02570, EC 2.3.1.61). Catalysed by 2-oxoglutarate dehydrogenase E2 component (dihydrolipoamide succinyltransferase): DLST (103017006).
6) Enzyme N6-(dihydrolipoyl)lysine => Enzyme N6-(lipoyl)lysine. Enzyme N6-(dihydrolipoyl)lysine + NAD+ <=> Enzyme N6-(lipoyl)lysine + NADH + H+ (R07618, EC 1.8.1.4). Catalysed by dihydrolipoyl dehydrogenase: DLD (103021007).
7) Succinyl-CoA <=> Succinate. GTP + Succinate + CoA <=> GDP + Orthophosphate + Succinyl-CoA (R00432, EC 6.2.1.4). Catalysed by succinyl-CoA synthetase alpha subunit: SUCLG1 (103011615); succinyl-CoA synthetase beta subunit: SUCLA2 (103012428), SUCLG2 (103017791). Alternatively: ITP + Succinate + CoA <=> IDP + Orthophosphate + Succinyl-CoA (R00727, EC 6.2.1.4). Catalysed by succinyl-CoA synthetase alpha subunit: SUCLG1; succinyl-CoA synthetase beta subunit: SUCLA2, SUCLG2.
8) Succinate <=> Fumarate. Quinone + Succinate <=> Hydroquinone + Fumarate (R02164, EC 1.3.5.1). Catalysed by succinate dehydrogenase (ubiquinone) flavoprotein subunit: SDHA (103005047); succinate dehydrogenase (ubiquinone) iron-sulfur subunit: SDHB (103013798); succinate dehydrogenase (ubiquinone) cytochrome b560 subunit: SDHC (103010344); succinate dehydrogenase (ubiquinone) membrane anchor subunit: SDHD (103014249).
9) Fumarate <=> (S)-Malate. (S)-Malate <=> Fumarate + H2O (R01082, EC 4.2.1.2). Catalysed by fumarate hydratase, class II: FH (103017742).
10) (S)-Malate <=> Oxaloacetate. (S)-Malate + NAD+ <=> Oxaloacetate + NADH + H+ (R00342, EC 1.1.1.37). Catalysed by malate dehydrogenase: MDH1 (103016557); malate dehydrogenase: MDH2 (103008368).

[Glycine cleavage system (module M00621, complete in this genome)]
1) Glycine + Lipoylprotein <=> [Protein]-S8-aminomethyldihydrolipoyllysine + CO2 (R03425, EC 1.4.4.2). Catalysed by glycine cleavage system P protein (glycine dehydrogenase): GLDC (103006907).
2) [Protein]-S8-aminomethyldihydrolipoyllysine + Tetrahydrofolate <=> Dihydrolipoylprotein + 5,10-Methylenetetrahydrofolate + Ammonia (R04125, EC 2.1.2.10). Catalysed by glycine cleavage system T protein (aminomethyltransferase): AMT (103018889).
3) Dihydrolipoylprotein => Lipoylprotein. Dihydrolipoylprotein + NAD+ <=> Lipoylprotein + NADH + H+ (R03815, EC 1.8.1.4). Catalysed by dihydrolipoyl dehydrogenase: DLD.
4) From the substrate of step 2: Glycine + Tetrahydrofolate => Ammonia + 5,10-Methylenetetrahydrofolate. Glycine + Tetrahydrofolate + NAD+ <=> 5,10-Methylenetetrahydrofolate + Ammonia + CO2 + NADH + H+ (R01221, EC 1.4.1.27). Catalysed by glycine cleavage system P protein (glycine dehydrogenase): GLDC; dihydrolipoyl dehydrogenase: DLD; glycine cleavage system T protein (aminomethyltransferase): AMT; glycine cleavage system H protein: GCSH (103015867).

[Serine biosynthesis, glycerate-3P => serine (module M00020, complete in this genome)]
1) 3-Phospho-D-glycerate => 3-Phosphonooxypyruvate. 3-Phospho-D-glycerate + NAD+ <=> 3-Phosphonooxypyruvate + NADH + H+ (R01513, EC 1.1.1.95). Catalysed by D-3-phosphoglycerate dehydrogenase / 2-oxoglutarate reductase: PHGDH (103015063).
2) 3-Phosphonooxypyruvate => O-Phospho-L-serine. O-Phospho-L-serine + 2-Oxoglutarate <=> 3-Phosphonooxypyruvate + L-Glutamate (R04173, EC 2.6.1.52). Catalysed by phosphoserine aminotransferase: PSAT1 (103018486).
3) O-Phospho-L-serine => L-Serine. O-Phospho-L-serine + H2O <=> L-Serine + Orthophosphate (R00582, EC 3.1.3.3). Catalysed by phosphoserine phosphatase: PSPH (103010989).

[Propanoyl-CoA metabolism, propanoyl-CoA => succinyl-CoA (module M00741, complete in this genome)]
1) Propanoyl-CoA => (S)-Methylmalonyl-CoA. ATP + Propanoyl-CoA + HCO3- <=> ADP + Orthophosphate + (S)-Methylmalonyl-CoA (R01859, EC 6.4.1.3). Catalysed by propionyl-CoA carboxylase alpha subunit: PCCA (103020960); propionyl-CoA carboxylase beta subunit: PCCB (102998024).
2) (S)-Methylmalonyl-CoA => (R)-Methylmalonyl-CoA. (R)-Methylmalonyl-CoA <=> (S)-Methylmalonyl-CoA (R02765, EC 5.1.99.1). Catalysed by methylmalonyl-CoA/ethylmalonyl-CoA epimerase: MCEE (103016270).
3) (R)-Methylmalonyl-CoA <=> Succinyl-CoA (R00833, EC 5.4.99.2). Catalysed by methylmalonyl-CoA mutase: MMUT (102998042).

[Reductive pentose phosphate cycle (Calvin cycle) (module M00165, partly present)]
1) CO2 + D-Ribulose 1,5-bisphosphate => 3-Phospho-D-glycerate. Reaction R00024. No gene is listed for this step.
2) 3-Phospho-D-glycerate <=> 3-Phospho-D-glyceroyl phosphate. Reaction R01512 (PGK2, PGK1), as in step 7 of module M00001.
3) 3-Phospho-D-glyceroyl phosphate <=> D-Glyceraldehyde 3-phosphate. Reaction R01061 (GAPDH), as in step 6 of module M00001.
4) D-Glyceraldehyde 3-phosphate <=> Glycerone phosphate. Reaction R01015 (TPI1), as in step 5 of module M00001.
5) D-Glyceraldehyde 3-phosphate + Glycerone phosphate <=> D-Fructose 1,6-bisphosphate. Reaction R01068 (ALDOC, ALDOA, ALDOB), as in step 4 of module M00001.
6) D-Fructose 1,6-bisphosphate => D-Fructose 6-phosphate. D-Fructose 1,6-bisphosphate + H2O <=> D-Fructose 6-phosphate + Orthophosphate (R00762, EC 3.1.3.11). Catalysed by fructose-1,6-bisphosphatase I: FBP2 (103003579), FBP1 (103004125).
7) D-Fructose 6-phosphate + D-Glyceraldehyde 3-phosphate <=> D-Erythrose 4-phosphate + D-Xylulose 5-phosphate. Reaction R01067 (TKT, TKTL2, TKTL1), as in step 8 of module M00004.
8) D-Erythrose 4-phosphate + Glycerone phosphate => Sedoheptulose 1,7-bisphosphate. Sedoheptulose 1,7-bisphosphate <=> Glycerone phosphate + D-Erythrose 4-phosphate (R01829, EC 4.1.2.13). Catalysed by fructose-bisphosphate aldolase, class I: ALDOC, ALDOA, ALDOB.
9) From the product of step 7: D-Erythrose 4-phosphate + D-Fructose 6-phosphate <=> Sedoheptulose 7-phosphate + D-Glyceraldehyde 3-phosphate. Reaction R08575 (TALDO1), as in step 7 of module M00004.
10) From the product of step 8: Sedoheptulose 1,7-bisphosphate => Sedoheptulose 7-phosphate. Reaction R01845. No gene is listed for this step.
11) Sedoheptulose 7-phosphate + D-Glyceraldehyde 3-phosphate <=> D-Ribose 5-phosphate + D-Xylulose 5-phosphate. Reaction R01641 (TKT, TKTL2, TKTL1), as in step 6 of module M00004.
12) D-Ribose 5-phosphate <=> D-Ribulose 5-phosphate. Reaction R01056 (RPIA), as in step 5 of module M00004.
13) From the product of step 11: D-Xylulose 5-phosphate <=> D-Ribulose 5-phosphate. Reaction R01529 (RPE), as in step 4 of module M00004.
14) D-Ribulose 5-phosphate => D-Ribulose 1,5-bisphosphate. Reaction R01523. No gene is listed for this step.

[Photorespiration (module M00532, partly present)]
1) D-Ribulose 1,5-bisphosphate => 2-Phosphoglycolate + 3-Phospho-D-glycerate. Reaction R03140. No gene is listed for this step.
2) 2-Phosphoglycolate => Glycolate. 2-Phosphoglycolate + H2O <=> Glycolate + Orthophosphate (R01334, EC 3.1.3.18). Catalysed by phosphoglycolate phosphatase: PGP (103006687).
3) Glycolate + Oxygen <=> Glyoxylate + Hydrogen peroxide (R00475, EC 1.1.3.15). Catalysed by (S)-2-hydroxy-acid oxidase: HAO2 (103015620), HAO1 (103020531).
4) Hydrogen peroxide => Oxygen. 2 Hydrogen peroxide <=> Oxygen + 2 H2O (R00009, EC 1.11.1.6). Catalysed by catalase: CAT (103009998).
5) From the product of step 3: Glyoxylate + L-Glutamate => 2-Oxoglutarate + Glycine. Glycine + 2-Oxoglutarate <=> Glyoxylate + L-Glutamate (R00372, EC 2.6.1.44). Catalysed by alanine-glyoxylate transaminase / (R)-3-amino-2-methylpropionate-pyruvate transaminase: AGXT2 (103010921); alanine-glyoxylate transaminase / serine-glyoxylate transaminase / serine-pyruvate transaminase: AGXT (103010305).
* Alternative to step 5: Glyoxylate => Glycine. L-Alanine + Glyoxylate <=> Pyruvate + Glycine (R00369, EC 2.6.1.44). Catalysed by alanine-glyoxylate transaminase / (R)-3-amino-2-methylpropionate-pyruvate transaminase: AGXT2; alanine-glyoxylate transaminase / serine-glyoxylate transaminase / serine-pyruvate transaminase: AGXT.
6) Glycine => L-Serine. 5,10-Methylenetetrahydrofolate + Glycine + H2O <=> Tetrahydrofolate + L-Serine (R00945, EC 2.1.2.1). Catalysed by glycine hydroxymethyltransferase: SHMT1 (103007449), SHMT2 (103013352).
7) L-Serine + Glyoxylate <=> Hydroxypyruvate + Glycine (R00588, EC 2.6.1.45). Catalysed by alanine-glyoxylate transaminase / serine-glyoxylate transaminase / serine-pyruvate transaminase: AGXT.
8) Hydroxypyruvate => D-Glycerate. Reaction R01388 or R01392. No gene is listed for this step.
9) D-Glycerate => 3-Phospho-D-glycerate. Reaction R01514. No gene is listed for this step.
10) From the product of step 7: Glycine => Ammonia. Reaction R01221 (GLDC, DLD, AMT, GCSH), as in step 4 of module M00621.

[Malonate semialdehyde pathway, propanoyl-CoA => acetyl-CoA (module M00013, partly present)]
1) Propanoyl-CoA => Propenoyl-CoA. Electron-transferring flavoprotein + Propanoyl-CoA <=> Reduced electron-transferring flavoprotein + Propenoyl-CoA (R04432, EC 1.3.8.1). Catalysed by butyryl-CoA dehydrogenase: ACADS (103010876). Alternatively: Propanoyl-CoA + Oxygen <=> Propenoyl-CoA + Hydrogen peroxide (R12356, EC 1.3.3.6). Catalysed by acyl-CoA oxidase: ACOX1 (102998639), ACOX3 (103015927).
2) Propenoyl-CoA => 3-Hydroxypropionyl-CoA. 3-Hydroxypropionyl-CoA <=> Propenoyl-CoA + H2O (R03045, EC 4.2.1.17). Catalysed by enoyl-CoA hydratase: ECHS1 (103020372).
3) 3-Hydroxypropionyl-CoA => 3-Hydroxypropanoate. 3-Hydroxypropanoate + CoA <=> 3-Hydroxypropionyl-CoA + H2O (R03158, EC 3.1.2.4). Catalysed by 3-hydroxyisobutyryl-CoA hydrolase: HIBCH (103016387).
4) 3-Hydroxypropanoate => 3-Oxopropanoate. Reaction R01608. No gene is listed for this step.
5) 3-Oxopropanoate => Acetyl-CoA. 3-Oxopropanoate + CoA + NAD+ <=> Acetyl-CoA + CO2 + NADH + H+ (R00705, EC 1.2.1.18, 1.2.1.27). Catalysed by malonate-semialdehyde dehydrogenase (acetylating) / methylmalonate-semialdehyde dehydrogenase: ALDH6A1 (103009436). Alternatively: 3-Oxopropanoate + CoA + NADP+ <=> Acetyl-CoA + CO2 + NADPH + H+ (R00706, EC 1.2.1.18). Catalysed by malonate-semialdehyde dehydrogenase (acetylating) / methylmalonate-semialdehyde dehydrogenase: ALDH6A1.

[C4-dicarboxylic acid cycle, NAD - malic enzyme type (module M00171, partly present)]
1) Phosphoenolpyruvate => Oxaloacetate. Reaction R00345. No gene is listed for this step.
2) Oxaloacetate <=> L-Aspartate. L-Aspartate + 2-Oxoglutarate <=> Oxaloacetate + L-Glutamate (R00355, EC 2.6.1.1). Catalysed by aspartate aminotransferase, cytoplasmic: GOT1 (102998009), GOT1L1 (103017775); aspartate aminotransferase, mitochondrial: GOT2 (103010088).
3) L-Aspartate <=> Oxaloacetate. Reaction R00355 (GOT1, GOT1L1, GOT2), as in step 2 of module M00171.
4) Oxaloacetate <=> (S)-Malate. Reaction R00342 (MDH1, MDH2), as in step 10 of module M00009.
5) (S)-Malate <=> Pyruvate. (S)-Malate + NAD+ <=> Pyruvate + CO2 + NADH + H+ (R00214, EC 1.1.1.38). Catalysed by malate dehydrogenase (oxaloacetate-decarboxylating): ME2 (103013810).
6) Pyruvate <=> L-Alanine. L-Alanine + 2-Oxoglutarate <=> Pyruvate + L-Glutamate (R00258, EC 2.6.1.2). Catalysed by alanine transaminase: GPT2 (103005302).
7) L-Alanine <=> Pyruvate. Reaction R00258 (GPT2), as in step 6 of module M00171.
8) Pyruvate => Phosphoenolpyruvate. Reaction R00206. No gene is listed for this step.

[Further reactions]
* Crotonoyl-CoA <=> (S)-3-Hydroxybutanoyl-CoA. (S)-3-Hydroxybutanoyl-CoA <=> Crotonoyl-CoA + H2O (R03026, EC 4.2.1.17). Catalysed by enoyl-CoA hydratase: ECHS1.
* Acetoacetyl-CoA <=> Acetyl-CoA. 2 Acetyl-CoA <=> CoA + Acetoacetyl-CoA (R00238, EC 2.3.1.9). Catalysed by acetyl-CoA C-acetyltransferase: ACAT1 (103001263), ACAT2 (103009818).
* (2S)-Ethylmalonyl-CoA <=> (2R)-Ethylmalonyl-CoA (R09979, EC 5.1.99.1). Catalysed by methylmalonyl-CoA/ethylmalonyl-CoA epimerase: MCEE.
* Pyruvate => Oxaloacetate. ATP + Pyruvate + HCO3- <=> ADP + Orthophosphate + Oxaloacetate (R00344, EC 6.4.1.1). Catalysed by pyruvate carboxylase: PC (103015813).
* D-Glycerate => 2-Phospho-D-glycerate. D-Glycerate + ATP <=> 2-Phospho-D-glycerate + ADP (R08572, EC 2.7.1.165). Catalysed by glycerate 2-kinase: GLYCTK (103011424).
* Acetate => Acetyl-CoA. ATP + Acetate + CoA <=> AMP + Diphosphate + Acetyl-CoA (R00235, EC 6.2.1.1). Catalysed by acetyl-CoA synthetase: ACSS2 (102999142), ACSS1 (103018538).
* Glycerone => Glycerone phosphate. ATP + Glycerone <=> ADP + Glycerone phosphate (R01011, EC 2.7.1.29). Catalysed by triose/dihydroxyacetone kinase / FAD-AMP lyase (cyclizing): TKFC (103012192).
* (S)-Malate <=> Pyruvate + CO2. (S)-Malate + NADP+ <=> Pyruvate + CO2 + NADPH + H+ (R00216, EC 1.1.1.40). Catalysed by malate dehydrogenase (oxaloacetate-decarboxylating)(NADP+): ME1 (103001032), ME3 (103021011).
* D-Ribose 5-phosphate <=> 5-Phospho-alpha-D-ribose 1-diphosphate. ATP + D-Ribose 5-phosphate <=> AMP + 5-Phospho-alpha-D-ribose 1-diphosphate (R01049, EC 2.7.6.1). Catalysed by ribose-phosphate pyrophosphokinase: PRPS1 (103012109), PRPS2 (103018942).
* 2-Oxoglutarate <=> L-Glutamate. L-Glutamate + NADP+ + H2O <=> 2-Oxoglutarate + Ammonia + NADPH + H+ (R00248, EC 1.4.1.3). Catalysed by glutamate dehydrogenase (NAD(P)+): GLUD1 (103003280).
* Pyruvate => Acetyl-CoA. Pyruvate + CoA + NAD+ <=> Acetyl-CoA + CO2 + NADH + H+ (R00209, EC 1.2.1.104). Catalysed by pyruvate dehydrogenase E1 component subunit alpha: PDHA1 (103016773); pyruvate dehydrogenase E1 component subunit beta: PDHB (103021119); dihydrolipoyl dehydrogenase: DLD; pyruvate dehydrogenase E2 component (dihydrolipoyllysine-residue acetyltransferase): DLAT (103015825).
* Butanoyl-CoA => Crotonoyl-CoA. Butanoyl-CoA + FAD <=> FADH2 + Crotonoyl-CoA (R01175, EC 1.3.3.6, 1.3.8.1). Catalysed by acyl-CoA oxidase: ACOX1, ACOX3; butyryl-CoA dehydrogenase: ACADS.
* 2-Oxoglutarate => Succinyl-CoA. 2-Oxoglutarate + CoA + NAD+ <=> Succinyl-CoA + CO2 + NADH + H+ (R08549, EC 1.2.1.105). Catalysed by 2-oxoglutarate dehydrogenase E1 component: OGDH, OGDHL; dihydrolipoyl dehydrogenase: DLD; 2-oxoglutarate dehydrogenase E2 component (dihydrolipoamide succinyltransferase): DLST.
* alpha-D-Glucose 6-phosphate <=> beta-D-Fructose 6-phosphate (R02740, EC 5.3.1.9). Catalysed by glucose-6-phosphate isomerase: GPI.
* L-Serine => Ammonia + Pyruvate. L-Serine <=> Pyruvate + Ammonia (R00220, EC 4.3.1.17, 4.3.1.19). Catalysed by L-serine/L-threonine ammonia-lyase: SDSL (102998112), SDS (102999585).
* Ammonia => Carbamoyl phosphate. 2 ATP + Ammonia + CO2 + H2O <=> 2 ADP + Orthophosphate + Carbamoyl phosphate (R00149, EC 6.3.4.16). Catalysed by carbamoyl-phosphate synthase (ammonia): CPS1 (103003987).
* D-Gluconic acid => 6-Phospho-D-gluconate. ATP + D-Gluconic acid <=> ADP + 6-Phospho-D-gluconate (R01737, EC 2.7.1.12). Catalysed by gluconokinase: IDNK (103014913).
* Formaldehyde => Formate. S-Formylglutathione + H2O <=> Formate + Glutathione (R00527, EC 3.1.2.12). Catalysed by S-formylglutathione hydrolase: ESD (103011561).
* Formaldehyde => Formate. S-(Hydroxymethyl)glutathione + NAD+ <=> S-Formylglutathione + NADH + H+ (R06983, EC 1.1.1.284). Catalysed by S-(hydroxymethyl)glutathione dehydrogenase / alcohol dehydrogenase: ADH5 (102999923).
* D-Glucono-1,5-lactone => D-Gluconic acid. D-Glucono-1,5-lactone + H2O <=> D-Gluconic acid (R01519, EC 3.1.1.17). Catalysed by gluconolactonase: RGN (103001487).

[Modules complete in this genome]
* Serine biosynthesis, glycerate-3P => serine (M00020)
* Citrate cycle, first carbon oxidation, oxaloacetate => 2-oxoglutarate (M00010)
* Citrate cycle, second carbon oxidation, 2-oxoglutarate => oxaloacetate (M00011)
* Glycolysis, core module involving three-carbon compounds (M00002)
* Pentose phosphate pathway (Pentose phosphate cycle) (M00004)
* PRPP biosynthesis, ribose-5P => PRPP (M00005)
* Pentose phosphate pathway, oxidative phase, glucose-6P => ribulose-5P (M00006)
* Glycolysis (Embden-Meyerhof pathway), glucose => pyruvate (M00001)
* Pentose phosphate pathway, non-oxidative phase, fructose-6P => ribose-5P (M00007)
* Citrate cycle (TCA cycle, Krebs cycle) (M00009)
* Propanoyl-CoA metabolism, propanoyl-CoA => succinyl-CoA (M00741)
* Glycine cleavage system (M00621)
* Pyruvate oxidation, pyruvate => acetyl-CoA (M00307)
